Glutamate metabolism in an organism or community that the file does not name
Subsystem of ST32124_grampos_2022gapclosed (jeremymchacon/comets_protocols), a genome-scale metabolic model of an organism or community that the file does not name. It holds 7 reactions and 14 genes.
The model file names no subsystems; reactions are grouped by the subsystem or pathway that their identifiers have in BiGG, VMH, KEGG or MetaCyc, so a group may be only a fragment of its pathway.

- ATP + L-Glutamate + Ammonium => ADP + L-Glutamine + H+ + Phosphate in the cytosol. Glutamine synthetase (EC 6.3.1.2), encoded by G_ST2760740728 or (G_ST2760735921 and ST2760740695 and ST2760740743 and ST2760741437).
- L-Glutamine + H2O => L-Glutamate + Ammonium in the cytosol. Glutaminase (EC 6.3.5.5), encoded by G_ST2760741521 or ST2760742474.
- L-Glutamate + H+ => 4-Aminobutanoate + CO2 in the cytosol. Glutamate Decarboxylase (EC 4.1.1.15), encoded by ST2760738531.
- L-Glutamate + H2O + Nicotinamide adenine dinucleotide => 2-Oxoglutarate + H+ + Nicotinamide adenine dinucleotide - reduced + Ammonium in the cytosol. Glutamate dehydrogenase  NAD (EC 1.4.1.4), encoded by G_ST2760735949 or ST2760739811.
- L-Glutamate + H2O + Nicotinamide adenine dinucleotide phosphate <=> 2-Oxoglutarate + H+ + Nicotinamide adenine dinucleotide phosphate - reduced + Ammonium in the cytosol. Glutamate dehydrogenase (NADP) (EC 1.4.1.4), encoded by ST2760735949.
- 2-Oxoglutarate + L-Glutamine + H+ + Nicotinamide adenine dinucleotide - reduced => 2 L-Glutamate + Nicotinamide adenine dinucleotide in the cytosol. Glutamate synthase  NADH2 (EC 1.4.1.14), encoded by ST2760736179.
- 2-Oxoglutarate + L-Glutamine + H+ + Nicotinamide adenine dinucleotide phosphate - reduced => 2 L-Glutamate + Nicotinamide adenine dinucleotide phosphate in the cytosol. Glutamate synthase (NADPH) (EC 1.4.1.13), encoded by G_ST2760740927 and ST2760740928.